One subsystem of YL31 (AGStecher/OMM12-Resource), a genome-scale metabolic model of Flavonifractor plautii: 9 reactions and 2 genes.

1. CTP:choline-phosphate cytidylyltransferase, EC 2.7.7.15
   CTP + Phosphocholine <=> PPi + CDPcholine  (cytosol)

2. CDP-choline:1,2-diacyl-sn-glycerol cholinephosphotransferase, EC 2.7.8.2, 2.7.8.16
   CDPcholine + 1,2-Diacyl-sn-glycerol => H+ + CMP + Lecithin  (cytosol)
   Genes: QQR05704_1

3. CDP-choline:1-alkyl-2-acetylglycerol cholinephosphotransferase, EC 2.7.8.2, 2.7.8.16
   CDPcholine + 1-Alkyl-2-acetyl-sn-glycerol <=> H+ + CMP + 2-Acetyl-1-alkyl-sn-glycero-3-phosphocholine  (cytosol)
   Genes: QQR05704_1

4. rxn07266, EC 2.7.8.2, 2.7.8.16
   CDPcholine + 1-Alkyl-2-acylglycerol <=> H+ + CMP + 1-Radyl-2-acyl-sn-glycero-3-phosphocholine  (cytosol)
   Genes: QQR05704_1

5. CTP:choline-phosphate cytidylyltransferase, EC 2.7.7.15
   CTP + 2-Trimethylaminoethylphosphonate <=> PPi + CMP-2-trimethylaminoethylphosphonate  (cytosol)

6. CMP-N-trimethyl-2-aminoethylphosphonate:1,2-diacylglycerol cholinephosphotransferase, EC 2.7.8.2, 2.7.8.16
   CMP-2-trimethylaminoethylphosphonate + 1,2-Diacyl-sn-glycerol <=> H+ + CMP + Diacylglyceryl-2-trimethylaminoethylphosphonate  (cytosol)
   Genes: QQR05704_1

7. S-Adenosyl-L-methionine:ethanolamine-phosphate N-methyltransferase, EC 2.1.1.103
   S-Adenosyl-L-methionine + Phosphoethanolamine <=> H+ + S-Adenosyl-homocysteine + N-Methylethanolamine phosphate  (cytosol)
   Genes: QQR05498_1

8. S-Adenosyl-L-methionine:phosphodimethylethanolamine N-methyltransferase, EC 2.1.1.103
   H+ + S-Adenosyl-homocysteine + Phosphocholine => S-Adenosyl-L-methionine + Phosphodimethylethanolamine  (cytosol)
   Genes: QQR05498_1

9. S-Adenosyl-L-methionine:methylethanolamine phosphate N-methyltransferase, EC 2.1.1.103
   S-Adenosyl-L-methionine + N-Methylethanolamine phosphate => H+ + S-Adenosyl-homocysteine + Phosphodimethylethanolamine  (cytosol)
   Genes: QQR05498_1

Subsystem: phosphatidylcholine biosynthesis II